A KEGG organism pathway
Organism: Pseudomonas aeruginosa PAO1 (Prokaryotes > Bacteria > other Gammaproteobacteria > Pseudomonas) (part 8 of 10)
Derived from the reference map by orthology, which does not show that the pathway is active here.

[Further reactions]
Phenylpyruvate <=> 2-Hydroxyphenylacetate. Phenylpyruvate + Oxygen <=> 2-Hydroxyphenylacetate + CO2 (R01372, EC 1.13.11.27). Catalysed by 4-hydroxyphenylpyruvate dioxygenase: PA0242, hpd.
2-Phenylacetamide <=> Phenylacetic acid. 2-Phenylacetamide + H2O <=> Phenylacetic acid + Ammonia (R02540, EC 3.5.1.4). Catalysed by amidase: PA0202, PA0704, amiE (PA3366), PA4163, PA4342.
Phenylacetic acid <=> Phenylacetaldehyde. Phenylacetaldehyde + NAD+ + H2O <=> Phenylacetic acid + NADH + H+ (R02536, EC 1.2.1.39). Catalysed by phenylacetaldehyde dehydrogenase: PA4073.
2,5-Dihydroxybenzoate <=> Maleylpyruvate. 2,5-Dihydroxybenzoate + Oxygen <=> Maleylpyruvate (R02656, EC 1.13.11.4). Catalysed by gentisate 1,2-dioxygenase: gtdA (PA2470).
3-Fumarylpyruvate <=> Fumarate + Pyruvate. 3-Fumarylpyruvate + H2O <=> Fumarate + Pyruvate (R01085, EC 3.7.1.20). Catalysed by fumarylpyruvate hydrolase: PA2471.
L-Phenylalanine <=> N-Acetyl-L-phenylalanine. Acetyl-CoA + L-Phenylalanine <=> CoA + N-Acetyl-L-phenylalanine (R00693, EC 2.3.1.53). Catalysed by L-phenylalanine/L-methionine N-acetyltransferase: PA1377.
L-Phenylalanine <=> L-Tyrosine. Tetrahydrobiopterin + L-Phenylalanine + Oxygen <=> Dihydrobiopterin + L-Tyrosine + H2O (R01795, EC 1.14.16.1). Catalysed by phenylalanine-4-hydroxylase: phhA (PA0872).
4-Hydroxyphenylacetaldehyde <=> 4-Hydroxyphenylacetate. 4-Hydroxyphenylacetaldehyde + NAD+ + H2O <=> 4-Hydroxyphenylacetate + NADH + H+ (R02695, EC 1.2.1.39). Catalysed by phenylacetaldehyde dehydrogenase: PA4073.
4-Hydroxyphenylacetate <=> 3,4-Dihydroxyphenylacetate. 4-Hydroxyphenylacetate + Oxygen + NADH + H+ <=> 3,4-Dihydroxyphenylacetate + NAD+ + H2O (R02698, EC 1.14.14.9). Catalysed by 4-hydroxyphenylacetate 3-monooxygenase: hpaA (PA4091); flavin reductase (NADH): hpaC.
Mandelonitrile <=> Prunasin. Prunasin + H2O <=> Mandelonitrile + D-Glucose (R02558, EC 3.2.1.21). Catalysed by beta-glucosidase: bglX (PA1726).
Prunasin <=> Amygdalin. Prunasin + D-Glucose <=> Amygdalin + H2O (R02985, EC 3.2.1.21). Catalysed by beta-glucosidase: bglX.
Quercetin <=> Isoquercitrin. Isoquercitrin + H2O <=> Quercetin + beta-D-Glucose (R13065, EC 3.2.1.21). Catalysed by beta-glucosidase: bglX.
Itaconate <=> Itaconyl-CoA. ATP + Itaconate + CoA <=> ADP + Orthophosphate + Itaconyl-CoA (R02404, EC 6.2.1.5). Catalysed by succinyl-CoA synthetase alpha subunit: sucD; succinyl-CoA synthetase beta subunit: sucC.
Itaconate <=> Itaconyl-CoA. Succinyl-CoA + Itaconate <=> Succinate + Itaconyl-CoA (R02407, EC 2.8.3.-). Catalysed by itaconate CoA-transferase: PA0882.
GTP <=> GMP. GTP + H2O <=> GMP + Diphosphate (R00426, EC 3.6.1.9). Catalysed by nucleoside triphosphate diphosphatase: PA0935.
GTP <=> Guanosine 3'-diphosphate 5'-triphosphate. ATP + GTP <=> AMP + Guanosine 3'-diphosphate 5'-triphosphate (R00429, EC 2.7.6.5). Catalysed by GTP pyrophosphokinase: relA (PA0934); GTP diphosphokinase / guanosine-3',5'-bis(diphosphate) 3'-diphosphatase: spoT (PA5338).
Guanosine 3'-diphosphate 5'-triphosphate <=> Guanosine 3',5'-bis(diphosphate). Guanosine 3'-diphosphate 5'-triphosphate + H2O <=> Guanosine 3',5'-bis(diphosphate) + Orthophosphate (R03409, EC 3.6.1.11, 3.6.1.40). Catalysed by exopolyphosphatase / guanosine-5'-triphosphate,3'-diphosphate pyrophosphatase: ppx (PA5241).
Guanosine 3',5'-bis(diphosphate) <=> GDP. Guanosine 3',5'-bis(diphosphate) + H2O <=> GDP + Diphosphate (R00336, EC 3.1.7.2). Catalysed by GTP diphosphokinase / guanosine-3',5'-bis(diphosphate) 3'-diphosphatase: spoT.
GDP <=> GTP. GTP + Pyruvate <=> GDP + Phosphoenolpyruvate (R00430, EC 2.7.1.40). Catalysed by pyruvate kinase: pykF, pykA.
GTP <=> 3',5'-Cyclic GMP. GTP <=> 3',5'-Cyclic GMP + Diphosphate (R00434, EC 4.6.1.1). Catalysed by adenylate cyclase: cyaB (PA3217); adenylate cyclase, class 1: cyaA (PA5272).
Guanine <=> GMP. GMP + Diphosphate <=> Guanine + 5-Phospho-alpha-D-ribose 1-diphosphate (R01229, EC 2.4.2.22, 2.4.2.8). Catalysed by hypoxanthine phosphoribosyltransferase: PA4645; xanthine phosphoribosyltransferase: PA5298.
Xanthine <=> Xanthosine 5'-phosphate. Xanthosine 5'-phosphate + Diphosphate <=> Xanthine + 5-Phospho-alpha-D-ribose 1-diphosphate (R02142, EC 2.4.2.22, 2.4.2.8). Catalysed by hypoxanthine phosphoribosyltransferase: PA4645; xanthine phosphoribosyltransferase: PA5298.
Xanthosine 5'-phosphate <=> Xanthosine. Xanthosine 5'-phosphate + H2O <=> Xanthosine + Orthophosphate (R02719, EC 3.1.3.5). Catalysed by 5'/3'-nucleotidase: surE.
Xanthosine <=> Xanthine. Xanthosine + Orthophosphate <=> Xanthine + alpha-D-Ribose 1-phosphate (R02297, EC 2.4.2.1). Catalysed by purine/pyrimidine-nucleoside phosphorylase: PA1574.
dGTP <=> dGMP. dGTP + H2O <=> dGMP + Diphosphate (R01855, EC 3.6.1.-). Catalysed by XTP/dITP diphosphohydrolase: PA0387.
dGTP <=> Deoxyguanosine. dGTP + H2O <=> Deoxyguanosine + Triphosphate (R01856, EC 3.1.5.1). Catalysed by dGTPase: dgt (PA1124), PA3043.
Deoxyguanosine <=> dGMP. dGMP + H2O <=> Deoxyguanosine + Orthophosphate (R01968, EC 3.1.3.5). Catalysed by 5'/3'-nucleotidase: surE.
GTP <=> dGTP. GTP + Formate <=> dGTP + CO2 + H2O (R11633, EC 1.1.98.6). Catalysed by ribonucleoside-triphosphate reductase (formate): nrdD (PA1920).
Dihydrofolate <=> Folate. Dihydrofolate + NAD+ <=> Folate + NADH + H+ (R02235, EC 1.5.1.3). Catalysed by dihydrofolate reductase: folA.
Folate <=> Tetrahydrofolate. Tetrahydrofolate + 2 NAD+ <=> Folate + 2 NADH + 2 H+ (R00937, EC 1.5.1.3). Catalysed by dihydrofolate reductase: folA.
Tetrahydrofolate <=> 10-Formyltetrahydrofolate. 10-Formyltetrahydrofolate + H2O <=> Formate + Tetrahydrofolate (R00944, EC 3.5.1.10). Catalysed by formyltetrahydrofolate deformylase: purU1 (PA4314), purU2 (PA5420).
Folinic acid <=> 5,10-Methenyltetrahydrofolate. ATP + Folinic acid + H+ <=> ADP + Orthophosphate + 5,10-Methenyltetrahydrofolate (R02301, EC 6.3.3.2). Catalysed by 5-formyltetrahydrofolate cyclo-ligase: PA5228.
Tetrahydrofolate <=> 10-Formyltetrahydrofolate. L-Methionyl-tRNA + 10-Formyltetrahydrofolate <=> Tetrahydrofolate + N-Formylmethionyl-tRNA (R03940, EC 2.1.2.9). Catalysed by methionyl-tRNA formyltransferase: fmt (PA0018).
Tetrahydrofolate <=> 5,10-Methenyltetrahydrofolate. 5'-Phosphoribosylglycinamide + 5,10-Methenyltetrahydrofolate + H2O <=> 5'-Phosphoribosyl-N-formylglycinamide + Tetrahydrofolate (R04326, EC 2.1.2.2). Catalysed by phosphoribosylglycinamide formyltransferase 1: purN.
Folate <=> Tetrahydrofolate. Tetrahydrofolate + 2 NADP+ <=> Folate + 2 NADPH + 2 H+ (R00940, EC 1.5.1.3). Catalysed by dihydrofolate reductase: folA.
Dihydrofolate <=> Folate. Dihydrofolate + NADP+ <=> Folate + NADPH + H+ (R02236, EC 1.5.1.3). Catalysed by dihydrofolate reductase: folA.
L-Methionine <=> Methanethiol. O-Acetyl-L-homoserine + Methanethiol <=> L-Methionine + Acetate (R00651, EC 2.5.1.49). Catalysed by O-acetylhomoserine (thiol)-lyase: metY (PA5025).
Thiosulfate <=> Sulfite. Thiosulfate + Cyanide ion <=> Sulfite + Thiocyanate (R01931, EC 2.8.1.1). Catalysed by thiosulfate/3-mercaptopyruvate sulfurtransferase: PA1292, rhdA; thiosulfate sulfurtransferase: PA0589.
P1,P4-Bis(5'-adenosyl)tetraphosphate <=> ADP. P1,P4-Bis(5'-adenosyl)tetraphosphate + H2O <=> 2 ADP (R00125, EC 3.6.1.41). Catalysed by bis(5'-nucleosyl)-tetraphosphatase (symmetrical): apaH (PA0590).
AMP <=> Adenine. AMP + H2O <=> Adenine + D-Ribose 5-phosphate (R00182, EC 3.2.2.4). Catalysed by AMP nucleosidase: amn (PA3970); pyrimidine/purine-5'-nucleotide nucleosidase: PA4115.
Adenosine <=> Adenine. Adenosine + Orthophosphate <=> Adenine + alpha-D-Ribose 1-phosphate (R01561, EC 2.4.2.1). Catalysed by purine-nucleoside/S-methyl-5'-thioadenosine phosphorylase / adenosine deaminase: PA1469, PA4543; purine/pyrimidine-nucleoside phosphorylase: PA1574.
AMP <=> Adenine. AMP + Diphosphate <=> Adenine + 5-Phospho-alpha-D-ribose 1-diphosphate (R00190, EC 2.4.2.7). Catalysed by adenine phosphoribosyltransferase: apt (PA1543).
ATP <=> AMP. ATP + H2O <=> AMP + Diphosphate (R00087, EC 3.6.1.9). Catalysed by nucleoside triphosphate diphosphatase: PA0935.
ATP <=> 3',5'-Cyclic AMP. ATP <=> 3',5'-Cyclic AMP + Diphosphate (R00089, EC 4.6.1.1). Catalysed by adenylate cyclase: cyaB; adenylate cyclase, class 1: cyaA.
3',5'-Cyclic AMP <=> AMP. 3',5'-Cyclic AMP + H2O <=> AMP (R00191, EC 3.1.4.53). Catalysed by 3',5'-cyclic-AMP phosphodiesterase: cpdA (PA4969).
dATP <=> dADP. dATP + Pyruvate <=> dADP + Phosphoenolpyruvate (R01138, EC 2.7.1.40). Catalysed by pyruvate kinase: pykF, pykA.
dADP <=> dAMP. ATP + dAMP <=> ADP + dADP (R01547, EC 2.7.4.3). Catalysed by adenylate kinase: adk.
dAMP <=> Deoxyadenosine. dAMP + H2O <=> Deoxyadenosine + Orthophosphate (R02088, EC 3.1.3.5). Catalysed by 5'/3'-nucleotidase: surE.
ATP <=> dATP. ATP + Formate <=> dATP + CO2 + H2O (R11634, EC 1.1.98.6). Catalysed by ribonucleoside-triphosphate reductase (formate): nrdD.
Dimethyl sulfone <=> Methanesulfonic acid. Dimethyl sulfone + 2 Reduced FMN + 2 Oxygen <=> Methanesulfonic acid + Formaldehyde + 2 FMN + 2 H2O (R10203, EC 1.14.14.35). Catalysed by dimethylsulfone monooxygenase: PA3954.
Methanesulfonic acid <=> Sulfite. Methanesulfonic acid + Reduced FMN + Oxygen <=> FMN + Sulfite + H2O + Formaldehyde (R10206, EC 1.14.14.34, 1.14.14.5). Catalysed by FMN reductase: msuE (PA2357), PA3446; alkanesulfonate monooxygenase: msuD (PA2356), PA2598, PA2600, PA3444.
L-Methionine <=> L-Methionine S-oxide. L-Methionine + Thioredoxin disulfide + H2O <=> L-Methionine S-oxide + Thioredoxin (R02025, EC 1.8.4.14). Catalysed by L-methionine (R)-S-oxide reductase: PA2822.
Cob(I)yrinate a,c diamide <=> Adenosyl cobyrinate a,c diamide. Cob(I)yrinate a,c diamide + ATP <=> Adenosyl cobyrinate a,c diamide + Triphosphate (R05220, EC 2.5.1.17). Catalysed by cob(I)alamin adenosyltransferase: PA4399; cob(I)alamin adenosyltransferase: cobO.
1-(5'-Phosphoribosyl)-5-amino-4-imidazolecarboxamide <=> 5-Amino-4-imidazolecarboxyamide. 1-(5'-Phosphoribosyl)-5-amino-4-imidazolecarboxamide + Diphosphate <=> 5-Amino-4-imidazolecarboxyamide + 5-Phospho-alpha-D-ribose 1-diphosphate (R04378, EC 2.4.2.7). Catalysed by adenine phosphoribosyltransferase: apt.
Hypoxanthine <=> Adenine. Adenine + H2O <=> Hypoxanthine + Ammonia (R01244, EC 3.5.4.2). Catalysed by adenine deaminase: PA0148.
IMP <=> Hypoxanthine. IMP + Diphosphate <=> Hypoxanthine + 5-Phospho-alpha-D-ribose 1-diphosphate (R01132, EC 2.4.2.8). Catalysed by hypoxanthine phosphoribosyltransferase: PA4645.
Dimethylallyl diphosphate <=> tRNA containing 6-isopentenyladenosine. Dimethylallyl diphosphate + tRNA adenine <=> Diphosphate + tRNA containing 6-isopentenyladenosine (R01122, EC 2.5.1.75). Catalysed by tRNA dimethylallyltransferase: miaA (PA4945).
3-Methyl-2-oxobutanoic acid <=> L-Valine. L-Valine + Pyruvate <=> 3-Methyl-2-oxobutanoic acid + L-Alanine (R01215, EC 2.6.1.66). Catalysed by alanine-synthesizing transaminase: PA2828.
3-Methyl-2-oxobutanoic acid <=> L-Valine. L-Valine + H2O + NAD+ <=> 3-Methyl-2-oxobutanoic acid + Ammonia + NADH + H+ (R01434, EC 1.4.1.9). Catalysed by leucine dehydrogenase: ldh (PA3418).
3-Methyl-2-oxobutanoic acid <=> [Dihydrolipoyllysine-residue (2-methylpropanoyl)transferase] S-(2-methylpropanoyl)dihydrolipoyllysine. 3-Methyl-2-oxobutanoic acid + Enzyme N6-(lipoyl)lysine <=> [Dihydrolipoyllysine-residue (2-methylpropanoyl)transferase] S-(2-methylpropanoyl)dihydrolipoyllysine + CO2 (R01701, EC 1.2.4.4). Catalysed by 2-oxoisovalerate dehydrogenase E1 component subunit alpha: bkdA1, PA3417; 2-oxoisovalerate dehydrogenase E1 component subunit beta: bkdA2, PA3416.
2-Oxobutanoate <=> 2-(alpha-Hydroxypropyl)thiamine diphosphate. 2-Oxobutanoate + Thiamin diphosphate <=> 2-(alpha-Hydroxypropyl)thiamine diphosphate + CO2 (R10996, EC 1.2.4.4). Catalysed by 2-oxoisovalerate dehydrogenase E1 component subunit alpha: bkdA1, PA3417; 2-oxoisovalerate dehydrogenase E1 component subunit beta: bkdA2, PA3416.
2-(alpha-Hydroxypropyl)thiamine diphosphate <=> Enzyme N6-(S-propyldihydrolipoyl)lysine. 2-(alpha-Hydroxypropyl)thiamine diphosphate + Enzyme N6-(lipoyl)lysine <=> Enzyme N6-(S-propyldihydrolipoyl)lysine + Thiamin diphosphate (R10997, EC 1.2.4.4). Catalysed by 2-oxoisovalerate dehydrogenase E1 component subunit alpha: bkdA1, PA3417; 2-oxoisovalerate dehydrogenase E1 component subunit beta: bkdA2, PA3416.
(S)-3-Methyl-2-oxopentanoic acid <=> L-Isoleucine. L-Isoleucine + NAD+ + H2O <=> (S)-3-Methyl-2-oxopentanoic acid + Ammonia + NADH + H+ (R02196, EC 1.4.1.9). Catalysed by leucine dehydrogenase: ldh.
(S)-3-Methyl-2-oxopentanoic acid <=> [Dihydrolipoyllysine-residue (2-methylpropanoyl)transferase] S-(2-methylbutanoyl)dihydrolipoyllysine. (S)-3-Methyl-2-oxopentanoic acid + Enzyme N6-(lipoyl)lysine <=> [Dihydrolipoyllysine-residue (2-methylpropanoyl)transferase] S-(2-methylbutanoyl)dihydrolipoyllysine + CO2 (R04225, EC 1.2.4.4). Catalysed by 2-oxoisovalerate dehydrogenase E1 component subunit alpha: bkdA1, PA3417; 2-oxoisovalerate dehydrogenase E1 component subunit beta: bkdA2, PA3416.
(S)-2-Methylbutanoyl-CoA <=> [Dihydrolipoyllysine-residue (2-methylpropanoyl)transferase] S-(2-methylbutanoyl)dihydrolipoyllysine. (S)-2-Methylbutanoyl-CoA + Enzyme N6-(dihydrolipoyl)lysine <=> CoA + [Dihydrolipoyllysine-residue (2-methylpropanoyl)transferase] S-(2-methylbutanoyl)dihydrolipoyllysine (R03174, EC 2.3.1.168). Catalysed by 2-oxoisovalerate dehydrogenase E2 component (dihydrolipoyl transacylase): bkdB, PA3415.
D-Fructose <=> D-Fructose 6-phosphate. ATP + D-Fructose <=> ADP + D-Fructose 6-phosphate (R00760, EC 2.7.1.4). Catalysed by fructokinase: mtlZ (PA2344).
D-Fructose 1-phosphate <=> Glycerone phosphate. D-Fructose 1-phosphate <=> Glycerone phosphate + D-Glyceraldehyde (R02568, EC 4.1.2.13). Catalysed by fructose-bisphosphate aldolase, class II: fda.
D-Fructose 1-phosphate <=> D-Fructose 1,6-bisphosphate. ATP + D-Fructose 1-phosphate <=> ADP + D-Fructose 1,6-bisphosphate (R13203, EC 2.7.1.56). Catalysed by 1-phosphofructokinase: fruK (PA3561).
D-Fructose <=> D-Fructose 1-phosphate. Protein N(pi)-phospho-L-histidine + D-Fructose <=> Protein histidine + D-Fructose 1-phosphate (R03232, EC 2.7.1.202). Catalysed by fructose PTS system EIIBC or EIIC component: fruA (PA3560).
beta-D-Glucose <=> beta-D-Glucose 6-phosphate. ATP + beta-D-Glucose <=> ADP + beta-D-Glucose 6-phosphate (R01600, EC 2.7.1.2). Catalysed by glucokinase: glk.
CTP <=> CMP. CTP + H2O <=> CMP + Diphosphate (R00515, EC 3.6.1.9, 3.6.1.-). Catalysed by nucleoside triphosphate diphosphatase: PA0935; nucleoside triphosphate pyrophosphatase: PA4478.
CMP <=> Cytosine. CMP + H2O <=> Cytosine + D-Ribose 5-phosphate (R00510, EC 3.2.2.10). Catalysed by pyrimidine/purine-5'-nucleotide nucleosidase: PA4115.
CMP <=> Cytidine. CMP + H2O <=> Cytidine + Orthophosphate (R00511, EC 3.1.3.5). Catalysed by 5'/3'-nucleotidase: surE.
Uracil <=> Cytosine. Cytosine + H2O <=> Uracil + Ammonia (R00974, EC 3.5.4.1). Catalysed by cytosine/creatinine deaminase: codA (PA0437).
Cytidine <=> Cytosine. Cytidine + Orthophosphate <=> Cytosine + alpha-D-Ribose 1-phosphate (R02296, EC 2.4.2.2). Catalysed by purine/pyrimidine-nucleoside phosphorylase: PA1574.
CDP <=> CMP. ATP + CMP <=> ADP + CDP (R00512, EC 2.7.4.25). Catalysed by CMP/dCMP kinase: cmk (PA3163).
dCTP <=> dUTP. dCTP + H2O <=> dUTP + Ammonia (R02325, EC 3.5.4.13). Catalysed by dCTP deaminase: PA3480.
dUDP <=> dUMP. ATP + dUMP <=> ADP + dUDP (R02098, EC 2.7.4.9). Catalysed by dTMP kinase: tmk.
dUTP <=> UTP. UTP + Formate <=> dUTP + CO2 + H2O (R11635, EC 1.1.98.6). Catalysed by ribonucleoside-triphosphate reductase (formate): nrdD.
CTP <=> dCTP. CTP + Formate <=> dCTP + CO2 + H2O (R11636, EC 1.1.98.6). Catalysed by ribonucleoside-triphosphate reductase (formate): nrdD.
D-Serine <=> Pyruvate. D-Serine <=> Pyruvate + Ammonia (R00221, EC 4.3.1.18). Catalysed by D-serine dehydratase: dsdA (PA3357).
L-Serine <=> Dehydroalanine. L-Serine <=> Dehydroalanine + H2O (R00590, EC 4.3.1.17). Catalysed by L-serine dehydratase: sdaA, sdaB.
L-Serine <=> L-Cysteine. L-Serine + Hydrogen sulfide <=> L-Cysteine + H2O (R00891, EC 4.2.1.22). Catalysed by cystathionine beta-synthase: PA0399.
L-Serine <=> 5,10-Methylenetetrahydromethanopterin. L-Serine + 5,6,7,8-Tetrahydromethanopterin <=> 5,10-Methylenetetrahydromethanopterin + Glycine + H2O (R09099, EC 2.1.2.1). Catalysed by glycine hydroxymethyltransferase: glyA2, glyA3, glyA1.
D-Glycerate <=> 2-Hydroxy-3-oxopropanoate. D-Glycerate + NAD+ <=> 2-Hydroxy-3-oxopropanoate + NADH + H+ (R01745, EC 1.1.1.60). Catalysed by 2-hydroxy-3-oxopropionate reductase: PA1500.
D-Glycerate <=> 2-Hydroxy-3-oxopropanoate. D-Glycerate + NADP+ <=> 2-Hydroxy-3-oxopropanoate + NADPH + H+ (R01747, EC 1.1.1.60). Catalysed by 2-hydroxy-3-oxopropionate reductase: PA1500.
Chitin <=> N-Acetyl-D-glucosamine. Chitin + H2O <=> N-Acetyl-D-glucosamine + Chitin (R01206, EC 3.2.1.14). Catalysed by chitinase: chiC (PA2300).
N-Acetyl-D-glucosamine <=> N-Acetyl-alpha-D-glucosamine 1-phosphate. N-Acetyl-D-glucosamine + ATP <=> N-Acetyl-alpha-D-glucosamine 1-phosphate + ADP (R08968, EC 2.7.1.162, 2.7.1.-). Catalysed by N-acetylmuramate 1-kinase: PA0596.
Chitin <=> Chitobiose. Chitin + H2O <=> Chitobiose + Chitin (R02334, EC 3.2.1.14). Catalysed by chitinase: chiC.
Chitobiose <=> N-Acetyl-D-glucosamine. Chitobiose + H2O <=> 2 N-Acetyl-D-glucosamine (R00022, EC 3.2.1.52). Catalysed by beta-N-acetylhexosaminidase: nagZ (PA3005).
Uroporphyrinogen I <=> Coproporphyrinogen I. Uroporphyrinogen I <=> Coproporphyrinogen I + 4 CO2 (R04972, EC 4.1.1.37). Catalysed by uroporphyrinogen decarboxylase: hemE.
Protoporphyrin <=> Magnesium protoporphyrin. ATP + Protoporphyrin + Magnesium cation + H2O <=> ADP + Orthophosphate + Magnesium protoporphyrin + 2 H+ (R03877, EC 6.6.1.1). Catalysed by magnesium chelatase subunit I: PA2942.
Heme <=> Heme O. Heme + H2O + trans,trans-Farnesyl diphosphate <=> Heme O + Diphosphate (R07411, EC 2.5.1.141). Catalysed by heme o synthase: PA0113, cyoE (PA1321).
Heme O <=> Heme A. Heme O + H2O + 2 Acceptor <=> Heme A + 2 Reduced acceptor (R07412, EC 1.17.99.9). Catalysed by heme a synthase: PA0112.
Hydroxyproline <=> L-1-Pyrroline-3-hydroxy-5-carboxylate. Hydroxyproline + NAD+ <=> L-1-Pyrroline-3-hydroxy-5-carboxylate + NADH + H+ (R03291, EC 1.5.1.2). Catalysed by pyrroline-5-carboxylate reductase: proC.
Hydroxyproline <=> L-1-Pyrroline-3-hydroxy-5-carboxylate. Hydroxyproline + NADP+ <=> L-1-Pyrroline-3-hydroxy-5-carboxylate + NADPH + H+ (R03293, EC 1.5.1.2). Catalysed by pyrroline-5-carboxylate reductase: proC.
alpha-D-Ribose 1-phosphate <=> D-Ribose 5-phosphate (R01057, EC 5.4.2.2). Catalysed by phosphomannomutase / phosphoglucomutase: algC.
UMP <=> UTP. UTP + H2O <=> UMP + Diphosphate (R00662, EC 3.6.1.9, 3.6.1.-). Catalysed by nucleoside triphosphate diphosphatase: PA0935; nucleoside triphosphate pyrophosphatase: PA4478; UTP pyrophosphatase: PA0560.
UMP <=> Uridine. UMP + H2O <=> Uridine + Orthophosphate (R00963, EC 3.1.3.5). Catalysed by 5'/3'-nucleotidase: surE.
UMP <=> Uracil. UMP + Diphosphate <=> Uracil + 5-Phospho-alpha-D-ribose 1-diphosphate (R00966, EC 2.4.2.9). Catalysed by uracil phosphoribosyltransferase: upp (PA4646); pyrimidine operon attenuation protein / uracil phosphoribosyltransferase: pyrR (PA0403).
UMP <=> Uracil. UMP + H2O <=> Uracil + D-Ribose 5-phosphate (R12955, EC 3.2.2.10). Catalysed by pyrimidine/purine-5'-nucleotide nucleosidase: PA4115.
Riboflavin <=> FMN. FMN + H2O <=> Riboflavin + Orthophosphate (R00548, EC 3.1.3.102, 3.1.3.2). Catalysed by acid phosphatase (class A): PA0190; FMN hydrolase / 5-amino-6-(5-phospho-D-ribitylamino)uracil phosphatase: PA5281.
Thiamin diphosphate <=> Thiamin monophosphate. Thiamin diphosphate + H2O <=> Thiamin monophosphate + Orthophosphate (R00615, EC 3.6.1.-). Catalysed by ribosome biogenesis GTPase / thiamine phosphate phosphatase: PA4952.
Thiamin diphosphate <=> Thiamin triphosphate. Thiamin diphosphate + ADP <=> Thiamin triphosphate + AMP (R11319, EC 2.7.4.3). Catalysed by adenylate kinase: adk.
1-Phosphatidyl-D-myo-inositol <=> Inositol 1-phosphate. 1-Phosphatidyl-D-myo-inositol + H2O <=> Inositol 1-phosphate + 1,2-Diacyl-sn-glycerol (R03332, EC 3.1.4.3). Catalysed by phospholipase C: plcH (PA0844), plcN (PA3319).
Inositol 1-phosphate <=> myo-Inositol. Inositol 1-phosphate + H2O <=> myo-Inositol + Orthophosphate (R01185, EC 3.1.3.25). Catalysed by myo-inositol-1(or 4)-monophosphatase: PA3818.
Triacylated phosphatidyl-myo-inositol dimannoside <=> Triacylated phosphatidyl-myo-inositol trimannoside. GDP-D-mannose + Triacylated phosphatidyl-myo-inositol dimannoside <=> GDP + Triacylated phosphatidyl-myo-inositol trimannoside (R11994, EC 2.4.1.-). Catalysed by alpha-1,6-mannosyltransferase: PA4311.
Menaquinone <=> Menaquinol. Menaquinone + H+ + NADH <=> Menaquinol + NAD+ (R02964, EC 1.6.5.2). Catalysed by NAD(P)H dehydrogenase (quinone): PA0853, PA1224, PA1225, PA4975; NAD(P)H dehydrogenase (quinone): wrbA (PA0949).
4-Hydroxybenzoate <=> 3,4-Dihydroxybenzoate. 4-Hydroxybenzoate + Oxygen + NADPH + H+ <=> 3,4-Dihydroxybenzoate + NADP+ + H2O (R01298, EC 1.14.13.2). Catalysed by p-hydroxybenzoate 3-monooxygenase: pobA (PA0247).
2-Polyprenyl-6-methoxyphenol <=> 2-Polyprenyl-6-methoxy-1,4-benzoquinone. 2-Polyprenyl-6-methoxyphenol + Oxygen <=> 2-Polyprenyl-6-methoxy-1,4-benzoquinone + H2O (R08773, EC 1.14.13.-). Catalysed by 2-octaprenyl-6-methoxyphenol hydroxylase: ubiH.
2-Polyprenyl-6-methoxy-1,4-benzoquinone <=> 2-Polyprenyl-3-methyl-6-methoxy-1,4-benzoquinone. 2-Polyprenyl-6-methoxy-1,4-benzoquinone + S-Adenosyl-L-methionine <=> 2-Polyprenyl-3-methyl-6-methoxy-1,4-benzoquinone + S-Adenosyl-L-homocysteine (R08774). Catalysed by demethylmenaquinone methyltransferase / 2-methoxy-6-polyprenyl-1,4-benzoquinol methylase: ubiE.
2-Polyprenyl-3-methyl-6-methoxy-1,4-benzoquinone <=> 2-Polyprenyl-3-methyl-5-hydroxy-6-methoxy-1,4-benzoquinone. 2-Polyprenyl-3-methyl-6-methoxy-1,4-benzoquinone + Reduced acceptor + Oxygen <=> 2-Polyprenyl-3-methyl-5-hydroxy-6-methoxy-1,4-benzoquinone + Acceptor + H2O (R08775, EC 1.14.13.-). Catalysed by 3-demethoxyubiquinol 3-hydroxylase: PA0655.
Links Ubiquinol and Ubiquinone. 2 Ubiquinol + Oxygen + 4 H+ <=> 2 Ubiquinone + 2 H2O + 4 H+ (R11325, EC 7.1.1.7). Catalysed by cytochrome bd ubiquinol oxidase subunit I: cioA (PA3930); cytochrome bd ubiquinol oxidase subunit II: cioB (PA3929).
Links Ubiquinol and Ubiquinone. 2 Ubiquinol + Oxygen + 8 H+ <=> 2 Ubiquinone + 2 H2O + 8 H+ (R11335, EC 7.1.1.3). Catalysed by cytochrome o ubiquinol oxidase subunit II: cyoA (PA1317); cytochrome o ubiquinol oxidase subunit I: cyoB (PA1318).
meso-2,6-Diaminoheptanedioate <=> UDP-N-acetylmuramoyl-L-alanyl-gamma-D-glutamyl-meso-2,6-diaminopimelate. ATP + UDP-N-acetylmuramoyl-L-alanyl-D-glutamate + meso-2,6-Diaminoheptanedioate <=> ADP + Orthophosphate + UDP-N-acetylmuramoyl-L-alanyl-gamma-D-glutamyl-meso-2,6-diaminopimelate (R02788, EC 6.3.2.13). Catalysed by UDP-N-acetylmuramoyl-L-alanyl-D-glutamate--2,6-diaminopimelate ligase: murE (PA4417).
UDP-N-acetylmuramoyl-L-alanyl-gamma-D-glutamyl-meso-2,6-diaminopimelate <=> UDP-N-acetylmuramoyl-L-alanyl-D-glutamyl-6-carboxy-L-lysyl-D-alanyl-D-alanine. ATP + UDP-N-acetylmuramoyl-L-alanyl-gamma-D-glutamyl-meso-2,6-diaminopimelate + D-Alanyl-D-alanine <=> ADP + Orthophosphate + UDP-N-acetylmuramoyl-L-alanyl-D-glutamyl-6-carboxy-L-lysyl-D-alanyl-D-alanine (R04617, EC 6.3.2.10). Catalysed by UDP-N-acetylmuramoyl-tripeptide--D-alanyl-D-alanine ligase: murF (PA4416).
UDP-N-acetylmuramoyl-L-alanyl-D-glutamyl-6-carboxy-L-lysyl-D-alanyl-D-alanine <=> Undecaprenyl-diphospho-N-acetylmuramoyl-L-alanyl-D-glutamyl-meso-2,6-diaminopimeloyl-D-alanyl-D-alanine. UDP-N-acetylmuramoyl-L-alanyl-D-glutamyl-6-carboxy-L-lysyl-D-alanyl-D-alanine + di-trans,poly-cis-Undecaprenyl phosphate <=> UMP + Undecaprenyl-diphospho-N-acetylmuramoyl-L-alanyl-D-glutamyl-meso-2,6-diaminopimeloyl-D-alanyl-D-alanine (R05630, EC 2.7.8.13). Catalysed by phospho-N-acetylmuramoyl-pentapeptide-transferase: mraY (PA4415).
Undecaprenyl-diphospho-N-acetylmuramoyl-L-alanyl-D-glutamyl-meso-2,6-diaminopimeloyl-D-alanyl-D-alanine <=> Undecaprenyl-diphospho-N-acetylmuramoyl-(N-acetylglucosamine)-L-alanyl-D-glutamyl-meso-2,6-diaminopimeloyl-D-alanyl-D-alanine. Undecaprenyl-diphospho-N-acetylmuramoyl-L-alanyl-D-glutamyl-meso-2,6-diaminopimeloyl-D-alanyl-D-alanine + UDP-N-acetyl-alpha-D-glucosamine <=> Undecaprenyl-diphospho-N-acetylmuramoyl-(N-acetylglucosamine)-L-alanyl-D-glutamyl-meso-2,6-diaminopimeloyl-D-alanyl-D-alanine + UDP (R05032, EC 2.4.1.227). Catalysed by UDP-N-acetylglucosamine--N-acetylmuramyl-(pentapeptide) pyrophosphoryl-undecaprenol N-acetylglucosamine transferase: murG (PA4412).
UDP-glucose <=> D-Glucose 1-phosphate. UDP-glucose + H2O <=> UMP + D-Glucose 1-phosphate (R00287, EC 3.6.1.9). Catalysed by nucleoside triphosphate diphosphatase: PA0935.
alpha,alpha-Trehalose <=> D-Glucose. alpha,alpha-Trehalose + H2O <=> 2 D-Glucose (R00010, EC 3.2.1.28). Catalysed by alpha,alpha-trehalase: treA (PA2416).
Cellobiose <=> D-Glucose. Cellobiose + H2O <=> 2 D-Glucose (R00306, EC 3.2.1.21). Catalysed by beta-glucosidase: bglX.
Cellodextrin <=> Cellobiose. Cellodextrin + (n-2) H2O <=> (n-2) D-Glucose + Cellobiose (R02887, EC 3.2.1.21). Catalysed by beta-glucosidase: bglX.
beta-D-Glucoside <=> D-Glucose. beta-D-Glucoside + H2O <=> D-Glucose + ROH (R03527, EC 3.2.1.21). Catalysed by beta-glucosidase: bglX.
D-Glucuronolactone <=> D-Glucarate. D-Glucuronolactone + NAD+ + 2 H2O <=> D-Glucarate + NADH + H+ (R02957, EC 1.2.1.3). Catalysed by aldehyde dehydrogenase (NAD+): PA1027, PA4899.
L-Lyxonate <=> 2-Dehydro-3-deoxy-L-arabinonate. L-Lyxonate <=> 2-Dehydro-3-deoxy-L-arabinonate + H2O (R12761, EC 4.2.1.176). Catalysed by L-lyxonate dehydratase: PA2215.
O-Succinyl-L-homoserine <=> L-Homocysteine. O-Succinyl-L-homoserine + Hydrogen sulfide <=> L-Homocysteine + Succinate (R01288, EC 2.5.1.-). Catalysed by O-succinylhomoserine sulfhydrylase: metZ (PA3107).
Toluate <=> cis-1,2-Dihydroxy-4-methylcyclohexa-3,5-diene-1-carboxylate. Toluate + Oxygen + NADPH + H+ <=> cis-1,2-Dihydroxy-4-methylcyclohexa-3,5-diene-1-carboxylate + NADP+ (R05291, EC 1.14.12.-). Catalysed by benzoate/toluate 1,2-dioxygenase subunit alpha: xylX; benzoate/toluate 1,2-dioxygenase subunit beta: xylY; benzoate/toluate 1,2-dioxygenase reductase component: xylZ.
cis-1,2-Dihydroxy-4-methylcyclohexa-3,5-diene-1-carboxylate <=> 4-Methylcatechol. cis-1,2-Dihydroxy-4-methylcyclohexa-3,5-diene-1-carboxylate + NADP+ <=> 4-Methylcatechol + CO2 + NADPH + H+ (R05293, EC 1.3.1.67). Catalysed by dihydroxycyclohexadiene carboxylate dehydrogenase: xylL.
Indole-3-acetaldehyde <=> Indole-3-acetate. Indole-3-acetaldehyde + NAD+ + H2O <=> Indole-3-acetate + NADH + H+ (R02678, EC 1.2.1.3). Catalysed by aldehyde dehydrogenase (NAD+): PA1027, PA4899.
(Indol-3-yl)acetamide <=> Indole-3-acetate. (Indol-3-yl)acetamide + H2O <=> Indole-3-acetate + Ammonia (R03096, EC 3.5.1.4). Catalysed by amidase: PA0202, PA0704, amiE, PA4163, PA4342.
4-Hydroxybenzoyl-CoA <=> 4-Hydroxybenzoate. 4-Hydroxybenzoyl-CoA + H2O <=> 4-Hydroxybenzoate + CoA (R01301, EC 3.1.2.23). Catalysed by 4-hydroxybenzoyl-CoA thioesterase: PA0968.
3,4-Dihydroxyphenylacetaldehyde <=> 3,4-Dihydroxyphenylacetate. 3,4-Dihydroxyphenylacetaldehyde + NAD+ + H2O <=> 3,4-Dihydroxyphenylacetate + NADH + H+ (R03300, EC 1.2.1.39). Catalysed by phenylacetaldehyde dehydrogenase: PA4073.
L-Formylkynurenine <=> Formylanthranilate. L-Formylkynurenine + H2O <=> Formylanthranilate + L-Alanine (R03936, EC 3.7.1.3). Catalysed by kynureninase: kynU.
Formylanthranilate <=> Anthranilate. Formylanthranilate + H2O <=> Formate + Anthranilate (R00988, EC 3.5.1.9). Catalysed by arylformamidase: kynB.
Anthranilate <=> L-Kynurenine. L-Kynurenine + H2O <=> Anthranilate + L-Alanine (R00987, EC 3.7.1.3). Catalysed by kynureninase: kynU.
3-Hydroxyanthranilate <=> Cinnavalininate. 2 3-Hydroxyanthranilate + 4 Oxygen <=> Cinnavalininate + 2 Superoxide + 2 Hydrogen peroxide + 2 H+ (R02670, EC 1.11.1.6). Catalysed by catalase: katE (PA2147), katA (PA4236), katB (PA4613).
Nicotinate D-ribonucleotide <=> Nicotinate. Nicotinate D-ribonucleotide + Diphosphate + ADP + Orthophosphate <=> Nicotinate + 5-Phospho-alpha-D-ribose 1-diphosphate + ATP + H2O + H+ (R01724, EC 6.3.4.21). Catalysed by nicotinate phosphoribosyltransferase: pncB2 (PA4376), pncB1 (PA4919).
Nicotinate <=> Nicotinamide. Nicotinamide + H2O <=> Nicotinate + Ammonia (R01268, EC 3.5.1.19). Catalysed by nicotinamidase/pyrazinamidase: PA4918.

Name of this pathway: Metabolic pathways - Pseudomonas aeruginosa PAO1
KEGG pathway pae01100
